Cardiolipin Biosynthesis CL(12:0/14:0/14:1(11Z)/24:1(9Z)) (SMP0005345, PW006143)

Organism: Saccharomyces cerevisiae
Category: Metabolite Pathway / Metabolic

Summary:
The biosynthesis of cardiolipin (CL) begins in the endoplasmic reticulum. Glycerone phosphate interacts with an NADPH resulting in the release of NADP and glycerol 3-phosphate. Glycerol 3-phosphate reacts with glycerol-3-phosphate O-acyltransferase resulting in the release of 1-acyl-sn-glycerol 3-phosphate (lysophosphatidic acid or LysoPA). The resulting compound reacts with an acyl-CoA via lysophosphatidate acyltransferase, resulting in the release of a phosphatidic acid (PA or 1,2-diacyl-sn-glycerol 3-phosphate). Phosphatidic acid is transported to the mitochondrial outer membrane. Once in, it gets transported into the mitochondrial inner membrane. The phosphatidic acid reacts with cytidine triphosphate through a phosphatidate cytidyltransferase resulting in the release of a CDP-diacylglycerol (CDP-DG). The resulting compound reacts with a glycerol 3-phosphate through a CDP-diacylglycerol-glycerol-3-phosphate 3-phosphatidyltransferase resulting in the release of cytidine monophosphate and phosphatidylglycerophosphate (PGP). PGP reacts with phosphatidylglycerophosphatase GEP4 resulting in the release of phosphatidylglycerol (PG). PG reacts with a CDP-DG through a cardiolipin synthase resulting in the release of CL and cytidine monophosphate. Cardiolipin remodelling begins with the removal of an acyl chain to form 1-monolysocardiolipin (1-MLCL) via the lipase Cld1p. This is followed by the enzyme Taz1p transferring an acyl chain from a phospholipid (e.g. phosphatidylcholine) to reform cardiolipin.

Proteins:
Glycerol-3-phosphate O-acyltransferase 2 (GPT2, P36148); Glycerol-3-phosphate O-acyltransferase 1 (SCT1, P32784); acyl-CoA:lyso-phospholipid acyltransferase (ALE1, Q08548); Probable 1-acyl-sn-glycerol-3-phosphate acyltransferase (SLC1, P33333); Lipase 4 (TGL4, P36165); Lysophosphatidic acid:oleoyl-CoA acyltransferase 1 (LOA1, Q06508); Lipase 5 (TGL5, Q12043); CDP-diacylglycerol--glycerol-3-phosphate 3-phosphatidyltransferase (PGS1, P25578); Phosphatidate cytidylyltransferase, mitochondrial (TAM41, P53230); Phosphatidylglycerophosphatase GEP4, mitochondrial (GEP4, P38812); Protein UPS1, mitochondrial (UPS1, Q05776); Mitochondrial distribution and morphology protein 34 (MDM34, P53083); Phosphatidate cytidylyltransferase (CDS1, P38221); Mitochondrial distribution and morphology protein 35 (MDM35, O60200); Maintenance of mitochondrial morphology protein 1 (MMM1, P41800); Mitochondrial distribution and morphology protein 10 (MDM10, P18409); Mitochondrial distribution and morphology protein 12 (MDM12, Q92328); Cardiolipin synthase (CMP-forming) (CRD1, Q07560); lipase Cldp1 (CENPK1137D_3078, N1P9W4); transacylase Taz1p (CENPK1137D_1833, N1NWI7)

Metabolites:
(2E)-Hexadecenoyl-CoA; 1-MLCL(0:0/16:0/16:0/16:0); 1-palmitoylglycerol 3-phosphate; 2-MLCL(16:0/16:0/16:0/0:0); CDP-DG(12:0/14:0); CDP-DG(14:1(11Z)/24:1(9Z)); CL(12:0/14:0/14:1(11Z)/24:1(9Z)); Coenzyme A; Cytidine monophosphate; Cytidine triphosphate; Glycerol 3-phosphate; Glycerone phosphate; Hydrogen Ion; NADP; NADPH; PA(12:0/14:0); PG(16:0/16:0); PGP(16:0/16:0); Palmityl-CoA; Phosphate; Pyrophosphate; Water

Steps:
1. Hydrogen Ion + Glycerone phosphate + NADPH => NADP + Glycerol 3-phosphate
2. (2E)-Hexadecenoyl-CoA + Glycerol 3-phosphate => Coenzyme A + 1-palmitoylglycerol 3-phosphate; enzyme: Glycerol-3-phosphate O-acyltransferase (GPT2, SCT1)
3. Palmityl-CoA + 1-palmitoylglycerol 3-phosphate => Coenzyme A + PA(12:0/14:0); enzyme: oleoyl-CoA: lysophosphatidate acyltransferase (LOA1, ALE1, TGL4, SLC1, TGL5)
4. Transport: PA(12:0/14:0) [Mitochondrial Outer Membrane] => PA(12:0/14:0) [Inner Membrane]; transporter: Ups1/Mdm35p heterodimer (UPS1, MDM35)
5. Transport: PA(12:0/14:0) [Endoplasmic Reticulum] => PA(12:0/14:0) [Mitochondrial Outer Membrane]; transporter: ERMES COMPLEX (MMM1, MDM12, MDM10, MDM34)
6. Cytidine triphosphate + Hydrogen Ion + PA(12:0/14:0) => CDP-DG(12:0/14:0) + Pyrophosphate; enzyme: Phosphatidate cytidylyltransferase (CDS1, TAM41); EC 2.7.7.41
7. CDP-DG(12:0/14:0) + Glycerol 3-phosphate => Cytidine monophosphate + PGP(16:0/16:0) + Hydrogen Ion; enzyme: CDP-diacylglycerol--glycerol-3-phosphate 3-phosphatidyltransferase (PGS1); EC 2.7.8.5
8. Water + PGP(16:0/16:0) => PG(16:0/16:0) + Phosphate; enzyme: Phosphatidylglycerophosphatase GEP4, mitochondrial (GEP4); EC 3.1.3.27
9. PG(16:0/16:0) + CDP-DG(14:1(11Z)/24:1(9Z)) => Cytidine monophosphate + CL(12:0/14:0/14:1(11Z)/24:1(9Z)) + Hydrogen Ion; enzyme: Cardiolipin synthase (CMP-forming) (CRD1); EC 2.7.8.41
10. CL(12:0/14:0/14:1(11Z)/24:1(9Z)) => CL(12:0/14:0/14:1(11Z)/24:1(9Z)) (the change is not specified)
11. CL(12:0/14:0/14:1(11Z)/24:1(9Z)) => 1-MLCL(0:0/16:0/16:0/16:0); enzyme: lipase Cldp1 (CENPK1137D_3078)
12. 1-MLCL(0:0/16:0/16:0/16:0) => 2-MLCL(16:0/16:0/16:0/0:0)
13. 2-MLCL(16:0/16:0/16:0/0:0) => 2-MLCL(16:0/16:0/16:0/0:0) (the change is not specified)
14. 2-MLCL(16:0/16:0/16:0/0:0) => CL(12:0/14:0/14:1(11Z)/24:1(9Z)); enzyme: transacylase Taz1p (CENPK1137D_1833)

References:
PMID 8196651, PMID 7961476, PMID 15210723, PMID 7476212, PMID 8789261, PMID 9169874, PMID 11544256, PMID 8196765, PMID 24374639, PMID 7608137, PMID 1332308, PMID 8972579, PMID 8203164